Pathway: 2-Oxocarboxylic acid metabolism - Thalassobellus suaedae
KEGG pathway tsx01210
Organism: Thalassobellus suaedae (Prokaryotes > Bacteria > Bacteroidota > Thalassobellus)
Projected from a reference pathway through KEGG orthologs, so not all of it need apply to this organism.
Only part of this genome's gene assignments is listed here.
Class: Pathway map

2-Oxocarboxylic acids, also called 2-oxo acids and alpha-keto acids, are the most elementary set of metabolites that includes pyruvate (2-oxopropanoate), 2-oxobutanoate, oxaloacetate (2-oxosuccinate) and 2-oxoglutarate. This diagram illustrates the architecture of chain extension and modification reaction modules for 2-oxocarboxylic acids. The chain extension module RM001 is a tricarboxylic pathway where acetyl-CoA derived carbon is used to extend the chain length by one. The chain modification modules RM002 (including RM032) and RM033, together with a reductive amination step (RC00006 or RC00036), generate basic and branched-chain amino acids, respectively. The modification module RM030 is used in the biosynthesis of glucosinolates, a class of plant secondary metabolites, for conversion to oxime followed by addition of thio-glucose moiety. Furthermore, the chain extension from 2-oxoadipate to 2-oxosuberate is followed by coenzyme B biosynthesis in methonogenic archaea.

## Valine/isoleucine biosynthesis, pyruvate => valine / 2-oxobutanoate => isoleucine (module M00019, complete in this genome)
1. Pyruvate => (S)-2-Acetolactate. (S)-2-Acetolactate + CO2 <=> 2 Pyruvate (R00226, EC 2.2.1.6). Catalysed by acetolactate synthase I/II/III large subunit: ilvB (RHP49_04630); acetolactate synthase I/III small subunit: ilvN (RHP49_04625).
2. (S)-2-Acetolactate <=> 3-Hydroxy-3-methyl-2-oxobutanoic acid (R05071, EC 1.1.1.86). Catalysed by ketol-acid reductoisomerase: ilvC (RHP49_04620).
3. 3-Hydroxy-3-methyl-2-oxobutanoic acid => (R)-2,3-Dihydroxy-3-methylbutanoate. (R)-2,3-Dihydroxy-3-methylbutanoate + NADP+ <=> 3-Hydroxy-3-methyl-2-oxobutanoic acid + NADPH + H+ (R04440, EC 1.1.1.86). Catalysed by ketol-acid reductoisomerase: ilvC.
Alternative to steps 2-3: (S)-2-Acetolactate => (R)-2,3-Dihydroxy-3-methylbutanoate. (R)-2,3-Dihydroxy-3-methylbutanoate + NADP+ <=> (S)-2-Acetolactate + NADPH + H+ (R04439, EC 1.1.1.86). Catalysed by ketol-acid reductoisomerase: ilvC.
4. (R)-2,3-Dihydroxy-3-methylbutanoate => 3-Methyl-2-oxobutanoic acid. (R)-2,3-Dihydroxy-3-methylbutanoate <=> 3-Methyl-2-oxobutanoic acid + H2O (R04441, EC 4.2.1.9). Catalysed by dihydroxy-acid dehydratase: ilvD (RHP49_04635).
5. 3-Methyl-2-oxobutanoic acid <=> L-Valine. L-Valine + 2-Oxoglutarate <=> 3-Methyl-2-oxobutanoic acid + L-Glutamate (R01214, EC 2.6.1.42). Catalysed by branched-chain amino acid aminotransferase: RHP49_01380, RHP49_14025.
6. New starting compound: 2-Oxobutanoate => (S)-2-Aceto-2-hydroxybutanoate. Pyruvate + 2-Oxobutanoate <=> (S)-2-Aceto-2-hydroxybutanoate + CO2 (R08648, EC 2.2.1.6). Catalysed by acetolactate synthase I/II/III large subunit: ilvB; acetolactate synthase I/III small subunit: ilvN.
7. (S)-2-Aceto-2-hydroxybutanoate <=> (R)-3-Hydroxy-3-methyl-2-oxopentanoate (R05069, EC 1.1.1.86). Catalysed by ketol-acid reductoisomerase: ilvC.
8. (R)-3-Hydroxy-3-methyl-2-oxopentanoate => (R)-2,3-Dihydroxy-3-methylpentanoate. (R)-2,3-Dihydroxy-3-methylpentanoate + NADP+ <=> (R)-3-Hydroxy-3-methyl-2-oxopentanoate + NADPH + H+ (R05068, EC 1.1.1.86). Catalysed by ketol-acid reductoisomerase: ilvC.
9. (R)-2,3-Dihydroxy-3-methylpentanoate => (S)-3-Methyl-2-oxopentanoic acid. (R)-2,3-Dihydroxy-3-methylpentanoate <=> (S)-3-Methyl-2-oxopentanoic acid + H2O (R05070, EC 4.2.1.9). Catalysed by dihydroxy-acid dehydratase: ilvD.
10. (S)-3-Methyl-2-oxopentanoic acid <=> L-Isoleucine. L-Isoleucine + 2-Oxoglutarate <=> (S)-3-Methyl-2-oxopentanoic acid + L-Glutamate (R02199, EC 2.6.1.42). Catalysed by branched-chain amino acid aminotransferase: RHP49_01380, RHP49_14025.

## Citrate cycle, first carbon oxidation, oxaloacetate => 2-oxoglutarate (module M00010, complete in this genome)
1. Oxaloacetate + Acetyl-CoA => Citrate. Citrate + CoA <=> Acetyl-CoA + H2O + Oxaloacetate (R00351, EC 2.3.3.1). Catalysed by citrate synthase: RHP49_03705.
2. Citrate => Isocitrate. Citrate <=> cis-Aconitate + H2O (R01325, EC 4.2.1.3). Catalysed by aconitate hydratase 2 / 2-methylisocitrate dehydratase: RHP49_13085; aconitate hydratase A / 2-methylisocitrate dehydratase: RHP49_13090. Then: Isocitrate <=> cis-Aconitate + H2O (R01900, EC 4.2.1.3). Catalysed by aconitate hydratase 2 / 2-methylisocitrate dehydratase: RHP49_13085; aconitate hydratase A / 2-methylisocitrate dehydratase: RHP49_13090. Alternatively: Citrate <=> Isocitrate (R01324, EC 4.2.1.3). Catalysed by aconitate hydratase 2 / 2-methylisocitrate dehydratase: RHP49_13085; aconitate hydratase A / 2-methylisocitrate dehydratase: RHP49_13090.
3. Isocitrate => 2-Oxoglutarate. Isocitrate + NADP+ <=> Oxalosuccinate + NADPH + H+ (R01899, EC 1.1.1.42). Catalysed by isocitrate dehydrogenase: RHP49_00935. Then: Oxalosuccinate <=> 2-Oxoglutarate + CO2 (R00268, EC 1.1.1.42). Catalysed by isocitrate dehydrogenase: RHP49_00935. Alternatively: Isocitrate + NADP+ <=> 2-Oxoglutarate + CO2 + NADPH + H+ (R00267, EC 1.1.1.42). Catalysed by isocitrate dehydrogenase: RHP49_00935.

## Isoleucine biosynthesis, pyruvate => 2-oxobutanoate (module M00535, complete in this genome)
1. Pyruvate => (R)-2-Methylmalate. Acetyl-CoA + Pyruvate + H2O <=> (R)-2-Methylmalate + CoA (R07399, EC 2.3.3.21). Catalysed by (R)-citramalate synthase: RHP49_15475.
2. (R)-2-Methylmalate => 2-Methylmaleate. (R)-2-Methylmalate <=> 2-Methylmaleate + H2O (R03896, EC 4.2.1.35). Catalysed by 3-isopropylmalate/(R)-2-methylmalate dehydratase large subunit: leuC (RHP49_15465); 3-isopropylmalate/(R)-2-methylmalate dehydratase small subunit: leuD (RHP49_15470).
3. 2-Methylmaleate => D-erythro-3-Methylmalate. 2-Methylmaleate + H2O <=> D-erythro-3-Methylmalate (R03898, EC 4.2.1.35). Catalysed by 3-isopropylmalate/(R)-2-methylmalate dehydratase large subunit: leuC; 3-isopropylmalate/(R)-2-methylmalate dehydratase small subunit: leuD.
4. D-erythro-3-Methylmalate => 2-Oxobutanoate. 2-Oxobutanoate + CO2 + NADH + H+ <=> D-erythro-3-Methylmalate + NAD+ (R00994, EC 1.1.1.85). Catalysed by 3-isopropylmalate dehydrogenase: leuB (RHP49_04920), leuB (RHP49_15480).

## Leucine biosynthesis, 2-oxoisovalerate => 2-oxoisocaproate (module M00432, complete in this genome)
1. 3-Methyl-2-oxobutanoic acid + Acetyl-CoA => alpha-Isopropylmalate. alpha-Isopropylmalate + CoA <=> Acetyl-CoA + 3-Methyl-2-oxobutanoic acid + H2O (R01213, EC 2.3.3.13). Catalysed by 2-isopropylmalate synthase: RHP49_04915.
2. alpha-Isopropylmalate => (2R,3S)-3-Isopropylmalate. alpha-Isopropylmalate <=> 2-Isopropylmaleate + H2O (R03968, EC 4.2.1.33). Catalysed by 3-isopropylmalate/(R)-2-methylmalate dehydratase large subunit: leuC; 3-isopropylmalate/(R)-2-methylmalate dehydratase small subunit: leuD. Then: (2R,3S)-3-Isopropylmalate <=> 2-Isopropylmaleate + H2O (R04001, EC 4.2.1.33). Catalysed by 3-isopropylmalate/(R)-2-methylmalate dehydratase large subunit: leuC; 3-isopropylmalate/(R)-2-methylmalate dehydratase small subunit: leuD.
3. (2R,3S)-3-Isopropylmalate => 4-Methyl-2-oxopentanoate. (2R,3S)-3-Isopropylmalate + NAD+ <=> (2S)-2-Isopropyl-3-oxosuccinate + NADH + H+ (R04426, EC 1.1.1.85). Catalysed by 3-isopropylmalate dehydrogenase: leuB. Then: 4-Methyl-2-oxopentanoate + CO2 <=> (2S)-2-Isopropyl-3-oxosuccinate (R01652). Non-enzymatic.

## Pyruvate oxidation, pyruvate => acetyl-CoA (module M00307, complete in this genome)
1. Pyruvate + Thiamin diphosphate => 2-(alpha-Hydroxyethyl)thiamine diphosphate. Pyruvate + Thiamin diphosphate <=> 2-(alpha-Hydroxyethyl)thiamine diphosphate + CO2 (R00014, EC 1.2.4.1, 2.2.1.6). Catalysed by pyruvate dehydrogenase E1 component subunit alpha: pdhA (RHP49_04140); pyruvate dehydrogenase E1 component subunit beta: RHP49_09215; acetolactate synthase I/II/III large subunit: ilvB; acetolactate synthase I/III small subunit: ilvN.
2. 2-(alpha-Hydroxyethyl)thiamine diphosphate + Enzyme N6-(lipoyl)lysine <=> [Dihydrolipoyllysine-residue acetyltransferase] S-acetyldihydrolipoyllysine + Thiamin diphosphate (R03270, EC 1.2.4.1). Catalysed by pyruvate dehydrogenase E1 component subunit alpha: pdhA; pyruvate dehydrogenase E1 component subunit beta: RHP49_09215.
3. [Dihydrolipoyllysine-residue acetyltransferase] S-acetyldihydrolipoyllysine => Acetyl-CoA + Enzyme N6-(dihydrolipoyl)lysine. Acetyl-CoA + Enzyme N6-(dihydrolipoyl)lysine <=> CoA + [Dihydrolipoyllysine-residue acetyltransferase] S-acetyldihydrolipoyllysine (R02569, EC 2.3.1.12). Catalysed by pyruvate dehydrogenase E2 component (dihydrolipoyllysine-residue acetyltransferase): RHP49_04135.
Alternative to steps 1-3: Pyruvate => Acetyl-CoA. Pyruvate + CoA + NAD+ <=> Acetyl-CoA + CO2 + NADH + H+ (R00209, EC 1.2.1.104). Catalysed by pyruvate dehydrogenase E1 component subunit alpha: pdhA; pyruvate dehydrogenase E1 component subunit beta: RHP49_09215; dihydrolipoyl dehydrogenase: lpdA (RHP49_00845), lpdA (RHP49_14285); pyruvate dehydrogenase E2 component (dihydrolipoyllysine-residue acetyltransferase): RHP49_04135. Alternatively: 2 Reduced ferredoxin + Acetyl-CoA + CO2 + 2 H+ <=> 2 Oxidized ferredoxin + Pyruvate + CoA (R01196, EC 1.2.7.1, 1.2.7.11). Catalysed by 2-oxoglutarate/2-oxoacid ferredoxin oxidoreductase subunit alpha: RHP49_05195; 2-oxoglutarate/2-oxoacid ferredoxin oxidoreductase subunit beta: RHP49_05190; pyruvate-ferredoxin/flavodoxin oxidoreductase: nifJ (RHP49_05205). Alternatively: Pyruvate + CoA + Oxidized flavodoxin <=> Acetyl-CoA + CO2 + Reduced flavodoxin (R10866, EC 1.2.8.1). Catalysed by pyruvate-ferredoxin/flavodoxin oxidoreductase: nifJ.
4. Enzyme N6-(dihydrolipoyl)lysine => Enzyme N6-(lipoyl)lysine. Enzyme N6-(dihydrolipoyl)lysine + NAD+ <=> Enzyme N6-(lipoyl)lysine + NADH + H+ (R07618, EC 1.8.1.4). Catalysed by dihydrolipoyl dehydrogenase: lpdA.

## Ornithine biosynthesis, glutamate => ornithine (module M00028, partly present)
1. L-Glutamate => N-Acetyl-L-glutamate. Reaction R00259.
2. N-Acetyl-L-glutamate => N-Acetyl-L-glutamate 5-phosphate. ATP + N-Acetyl-L-glutamate <=> ADP + N-Acetyl-L-glutamate 5-phosphate (R02649, EC 2.7.2.8). Catalysed by acetylglutamate kinase: argB (RHP49_04935).
3. N-Acetyl-L-glutamate 5-phosphate => N-Acetyl-L-glutamate 5-semialdehyde. N-Acetyl-L-glutamate 5-semialdehyde + Orthophosphate + NADP+ <=> N-Acetyl-L-glutamate 5-phosphate + NADPH + H+ (R03443, EC 1.2.1.38). Catalysed by N-acetyl-gamma-glutamyl-phosphate reductase: argC (RHP49_04965).
4. N-Acetyl-L-glutamate 5-semialdehyde => N-Acetylornithine. N-Acetylornithine + 2-Oxoglutarate <=> N-Acetyl-L-glutamate 5-semialdehyde + L-Glutamate (R02283, EC 2.6.1.11). Catalysed by acetylornithine/N-succinyldiaminopimelate aminotransferase: RHP49_04955, RHP49_13150.
5. N-Acetylornithine => L-Ornithine. N-Acetylornithine + H2O <=> Acetate + L-Ornithine (R00669, EC 3.5.1.16). Catalysed by acetylornithine deacetylase: RHP49_04930, argE (RHP49_12625).

## Further reactions
L-Aspartate => 4-Phospho-L-aspartate. ATP + L-Aspartate <=> ADP + 4-Phospho-L-aspartate (R00480, EC 2.7.2.4). Catalysed by aspartate kinase: RHP49_05720, RHP49_08100.
4-Phospho-L-aspartate => L-Aspartate 4-semialdehyde. L-Aspartate 4-semialdehyde + Orthophosphate + NADP+ <=> 4-Phospho-L-aspartate + NADPH + H+ (R02291, EC 1.2.1.11). Catalysed by aspartate-semialdehyde dehydrogenase: RHP49_07500.
Links 2-Oxoglutarate + L-Phenylalanine and L-Glutamate + Phenylpyruvate. L-Phenylalanine + 2-Oxoglutarate <=> Phenylpyruvate + L-Glutamate (R00694, EC 2.6.1.1). Catalysed by aspartate aminotransferase: RHP49_03235, RHP49_10645.
Links 2-Oxoglutarate + L-Tyrosine and L-Glutamate + 3-(4-Hydroxyphenyl)pyruvate. L-Tyrosine + 2-Oxoglutarate <=> 3-(4-Hydroxyphenyl)pyruvate + L-Glutamate (R00734, EC 2.6.1.1). Catalysed by aspartate aminotransferase: RHP49_03235, RHP49_10645.
2-Oxoglutarate => Succinyl-CoA. 2 Reduced ferredoxin + Succinyl-CoA + CO2 + 2 H+ <=> 2 Oxidized ferredoxin + 2-Oxoglutarate + CoA (R01197, EC 1.2.7.11, 1.2.7.3). Catalysed by 2-oxoglutarate/2-oxoacid ferredoxin oxidoreductase subunit alpha: RHP49_05195; 2-oxoglutarate/2-oxoacid ferredoxin oxidoreductase subunit beta: RHP49_05190.
2-Oxoglutarate => Succinyl-CoA. 2-Oxoglutarate + CoA + NAD+ <=> Succinyl-CoA + CO2 + NADH + H+ (R08549, EC 1.2.1.105). Catalysed by 2-oxoglutarate dehydrogenase E1 component: RHP49_08480; dihydrolipoyl dehydrogenase: lpdA; 2-oxoglutarate dehydrogenase E2 component (dihydrolipoamide succinyltransferase): odhB (RHP49_08485), RHP49_11860.
2-Oxoadipate => Glutaryl-CoA. 2-Oxoadipate + CoA + NAD+ <=> Glutaryl-CoA + CO2 + NADH + H+ (R01933, EC 1.2.1.-). Catalysed by dihydrolipoyl dehydrogenase: lpdA; 2-oxoglutarate dehydrogenase E2 component (dihydrolipoamide succinyltransferase): odhB, RHP49_11860.
3-Methyl-2-oxobutanoic acid => 2-Methylpropanoyl-CoA. 3-Methyl-2-oxobutanoic acid + CoA + NAD+ <=> 2-Methylpropanoyl-CoA + CO2 + NADH + H+ (R01210, EC 1.2.1.25). Catalysed by dihydrolipoyl dehydrogenase: lpdA; 2-oxoisovalerate dehydrogenase E1 component: RHP49_15775.
2-Oxobutanoate <=> (S)-2-Aminobutanoate. (S)-2-Aminobutanoate + 2-Oxoglutarate <=> 2-Oxobutanoate + L-Glutamate (R10991, EC 2.6.1.42). Catalysed by branched-chain amino acid aminotransferase: RHP49_01380, RHP49_14025.
(S)-3-Methyl-2-oxopentanoic acid => (S)-2-Methylbutanoyl-CoA. (S)-3-Methyl-2-oxopentanoic acid + CoA + NAD+ <=> (S)-2-Methylbutanoyl-CoA + CO2 + NADH + H+ (R03171, EC 1.2.1.25). Catalysed by dihydrolipoyl dehydrogenase: lpdA; 2-oxoisovalerate dehydrogenase E1 component: RHP49_15775.
Oxaloacetate <=> L-Aspartate. L-Aspartate + 2-Oxoglutarate <=> Oxaloacetate + L-Glutamate (R00355, EC 2.6.1.1). Catalysed by aspartate aminotransferase: RHP49_03235, RHP49_10645.
alpha-Isopropylmalate => (2R,3S)-3-Isopropylmalate. (2R,3S)-3-Isopropylmalate <=> alpha-Isopropylmalate (R10170, EC 4.2.1.33). Catalysed by 3-isopropylmalate/(R)-2-methylmalate dehydratase large subunit: leuC; 3-isopropylmalate/(R)-2-methylmalate dehydratase small subunit: leuD.
(2R,3S)-3-Isopropylmalate => 4-Methyl-2-oxopentanoate. (2R,3S)-3-Isopropylmalate + NAD+ <=> 4-Methyl-2-oxopentanoate + CO2 + NADH + H+ (R10052, EC 1.1.1.85). Catalysed by 3-isopropylmalate dehydrogenase: leuB.
4-Methyl-2-oxopentanoate <=> L-Leucine. L-Leucine + 2-Oxoglutarate <=> 4-Methyl-2-oxopentanoate + L-Glutamate (R01090, EC 2.6.1.42). Catalysed by branched-chain amino acid aminotransferase: RHP49_01380, RHP49_14025.
4-Methyl-2-oxopentanoate => 3-Methylbutanoyl-CoA. 4-Methyl-2-oxopentanoate + CoA + NAD+ <=> 3-Methylbutanoyl-CoA + CO2 + NADH + H+ (R01651, EC 1.2.1.25). Catalysed by dihydrolipoyl dehydrogenase: lpdA; 2-oxoisovalerate dehydrogenase E1 component: RHP49_15775.
2-(2'-Methylthio)ethylmalic acid <=> 3-(2'-Methylthio)ethylmalic acid (R08620, EC 4.2.1.170). Catalysed by 3-isopropylmalate/(R)-2-methylmalate dehydratase large subunit: leuC.
Links 2-Oxo-5-methylthiopentanoic acid and Homomethionine. 2-Oxo-5-methylthiopentanoic acid + L-Amino acid <=> Homomethionine + 2-Oxo acid (R08622, EC 2.6.1.-). Catalysed by branched-chain amino acid aminotransferase: RHP49_01380, RHP49_14025.
2-(3'-Methylthio)propylmalic acid <=> 3-(3'-Methylthio)propylmalic acid (R08624, EC 4.2.1.170). Catalysed by 3-isopropylmalate/(R)-2-methylmalate dehydratase large subunit: leuC.
Links 2-Oxo-6-methylthiohexanoic acid and Dihomomethionine. 2-Oxo-6-methylthiohexanoic acid + L-Amino acid <=> Dihomomethionine + 2-Oxo acid (R08626, EC 2.6.1.-). Catalysed by branched-chain amino acid aminotransferase: RHP49_01380, RHP49_14025.
2-(4'-Methylthio)butylmalic acid <=> 3-(4'-Methylthio)butylmalic acid (R08628, EC 4.2.1.170). Catalysed by 3-isopropylmalate/(R)-2-methylmalate dehydratase large subunit: leuC.
2-(5'-Methylthio)pentylmalic acid <=> 3-(5'-Methylthio)pentylmalic acid (R08634, EC 4.2.1.170). Catalysed by 3-isopropylmalate/(R)-2-methylmalate dehydratase large subunit: leuC.
2-(6'-Methylthio)hexylmalic acid <=> 3-(6'-Methylthio)hexylmalic acid (R08641, EC 4.2.1.170). Catalysed by 3-isopropylmalate/(R)-2-methylmalate dehydratase large subunit: leuC.
2-(7'-Methylthio)heptylmalic acid <=> 3-(7'-Methylthio)heptylmalic acid (R08645, EC 4.2.1.170). Catalysed by 3-isopropylmalate/(R)-2-methylmalate dehydratase large subunit: leuC.

## Modules complete in this genome
Valine/isoleucine biosynthesis, pyruvate => valine / 2-oxobutanoate => isoleucine (M00019)
Citrate cycle, first carbon oxidation, oxaloacetate => 2-oxoglutarate (M00010)
Citrate cycle, second carbon oxidation, 2-oxoglutarate => oxaloacetate (M00011)
Isoleucine biosynthesis, pyruvate => 2-oxobutanoate (M00535)
Leucine biosynthesis, 2-oxoisovalerate => 2-oxoisocaproate (M00432)
Pyruvate oxidation, pyruvate => acetyl-CoA (M00307)
